Amino sugar and nucleotide sugar metabolism in Kutzneria viridogrisea DSM 43870
Subsystem of KBase model GCF_000525635.1, a genome-scale metabolic model of Kutzneria viridogrisea DSM 43870. It holds 12 reactions and 35 genes.
The model file names no subsystems; reactions are grouped by the subsystem or pathway that their identifiers have in BiGG, VMH, KEGG or MetaCyc, so a group may be only a fragment of its pathway.

1. N-Acetyl-D-glucosamine-6-phosphate amidohydrolase (rxn01484_c0), EC 3.5.1.25
   H2O + N-Acetyl-D-glucosamine 6-phosphate <-> Acetate + D-Glucosamine phosphate  (cytosol)
   Genes: KALB_RS42390 and KALB_RS02435 and KALB_RS03115 and KALB_RS10135
   KEGG R02059

2. D-glucosamine-6-phosphate aminohydrolase (ketol isomerizing) (rxn00552_c0), EC 3.5.99.6
   H2O + D-Glucosamine phosphate -> NH3 + D-fructose-6-phosphate  (cytosol)
   Genes: KALB_RS02450 and KALB_RS10540 and KALB_RS42380
   KEGG R00765

3. D-Glucosamine 1-phosphate 1,6-phosphomutase (rxn01485_c0), EC 5.4.2.10
   D-Glucosamine1-phosphate <-> D-Glucosamine phosphate  (cytosol)
   Genes: KALB_RS40190
   KEGG R02060

4. N-Acetyl-D-glucosamine 6-phosphate 2-epimerase (rxn01506_c0), EC 5.1.3.9
   N-Acetyl-D-glucosamine 6-phosphate <-> N-Acetylmannosamine 6-phosphate  (cytosol)
   Genes: KALB_RS00755
   KEGG R02087

5. UDP-N-acetylmuramate:NADP+ oxidoreductase (rxn02285_c0), EC 1.1.1.158, 1.3.1.98
   NADP + UDP-MurNAc <-> NADPH + H+ + UDP-N-acetylglucosamine enolpyruvate  (cytosol)
   Genes: KALB_RS09955 and KALB_RS41240
   KEGG R03192

6. Phosphoenolpyruvate:UDP-N-acetyl-D-glucosamine 1-carboxyvinyl-transferase (rxn00461_c0), EC 2.5.1.7
   UDP-N-acetylglucosamine + Phosphoenolpyruvate <-> Phosphate + UDP-N-acetylglucosamine enolpyruvate  (cytosol)
   Genes: KALB_RS09965 and KALB_RS37335
   KEGG R00660

7. chitobiose N-acetylglucosaminohydrolase (rxn00016_c0), EC 3.2.1.52
   H2O + Chitobiose -> 2 N-Acetyl-D-glucosamine  (cytosol)
   Genes: KALB_RS38000 and KALB_RS13175 and KALB_RS01630 and KALB_RS02680 and KALB_RS32330 and KALB_RS09405 and KALB_RS11050
   KEGG R00022

8. Acetyl-CoA:D-glucosamine-1-phosphate N-acetyltransferase (rxn03638_c0), EC 2.3.1.157
   Acetyl-CoA + D-Glucosamine1-phosphate -> CoA + H+ + N-Acetyl-D-glucosamine1-phosphate  (cytosol)
   Genes: KALB_RS03935
   KEGG R05332

9. UTP:N-acetyl-alpha-D-glucosamine-1-phosphate uridylyltransferase (rxn00293_c0), EC 2.7.7.23
   UTP + N-Acetyl-D-glucosamine1-phosphate <-> PPi + UDP-N-acetylglucosamine  (cytosol)
   Genes: KALB_RS03935
   KEGG R00416

10. UDP-N-acetyl-D-glucosamine 2-epimerase (rxn00292_c0), EC 3.2.1.183, 5.1.3.14
   H2O + UDP-N-acetylglucosamine -> UDP + N-Acetyl-D-mannosamine  (cytosol)
   Genes: KALB_RS30855 and KALB_RS17805 and KALB_RS00785 and KALB_RS06125 and KALB_RS29420
   KEGG R00414

11. UDP-N-acetyl-D-glucosamine 4-epimerase (rxn00295_c0), EC 5.1.3.2, 5.1.3.7
   UDP-N-acetylglucosamine <-> UDP-N-acetyl-D-galactosamine  (cytosol)
   Genes: KALB_RS03690 and KALB_RS24630 and KALB_RS37685 and KALB_RS10170 and KALB_RS32350 and KALB_RS33775 and KALB_RS41445 and KALB_RS33960 and KALB_RS24590
   KEGG R00418

12. UDP-N-acetyl-D-glucosamine 2-epimerase (rxn00297_c0), EC 5.1.3.14
   UDP-N-acetylglucosamine <-> UDP-N-acetyl-D-mannosamine  (cytosol)
   Genes: KALB_RS30855 and KALB_RS17805 and KALB_RS00785 and KALB_RS06125 and KALB_RS29420
   KEGG R00420

Genes: KALB_RS30855, KALB_RS17805, KALB_RS00785, KALB_RS06125, KALB_RS29420, KALB_RS03690, KALB_RS24630, KALB_RS37685, KALB_RS10170, KALB_RS32350, KALB_RS33775, KALB_RS41445, KALB_RS33960, KALB_RS24590, KALB_RS42390, KALB_RS02435, KALB_RS03115, KALB_RS10135, KALB_RS02450, KALB_RS10540, KALB_RS42380, KALB_RS00755, KALB_RS09955, KALB_RS41240, KALB_RS09965, KALB_RS37335, KALB_RS38000, KALB_RS13175, KALB_RS01630, KALB_RS02680, KALB_RS32330, KALB_RS09405, KALB_RS11050, KALB_RS03935, KALB_RS40190